One subsystem of Gut microbiome atlas model msp_0477, a genome-scale metabolic model of Firmicutes bacterium CAG:83 (metagenomic species pangenome msp_0477): 3 reactions.
The model file names no subsystems; reactions are grouped by the subsystem or pathway that their identifiers have in BiGG, VMH, KEGG or MetaCyc, so a group may be only a fragment of its pathway.

1. 5-Oxopent-3-ene-1,2,5-tricarboxylate carboxy-lyase, EC 4.1.1.68
   H+ + 5-Carboxy-2-oxohept-3-enedioate → CO2 + 2-Hydroxyhepta-2,4-dienedioate  (cytosol)

2. rxn02885, EC 5.3.3.-
   2-Hydroxyhepta-2,4-dienedioate → 2-Oxohept-3-enedioate  (cytosol)

3. 3,4-Dihydroxyphenylethyleneglycol:NAD+ oxidoreductase, EC 1.1.1.1
   NADH + H+ + 3,4-Dihydroxymandelaldehyde → NAD + 3,4-Dihydroxyphenylethyleneglycol  (cytosol)

Subsystem: Tyrosine metabolism